MYb375 (Mvgnu/glyclact): Secondary transporters
Organism: an organism or community that the file does not name
7 reactions and 3 genes.
The model file names no subsystems; reactions are grouped by the subsystem or pathway that their identifiers have in BiGG, VMH, KEGG or MetaCyc, so a group may be only a fragment of its pathway.

1. CAt6
   Calcium [cytosol] + Sodium [extracellular space] <-> Calcium [extracellular space] + Sodium [cytosol]

2. CELBt2
   Cellobiose [extracellular space] + H+ [extracellular space] -> Cellobiose [cytosol] + H+ [cytosol]
   Genes: NOEGBLFC_03269

3. Chorismate transport inout via proton symport (CHORt2)
   Chorismate [extracellular space] + H+ [extracellular space] -> Chorismate [cytosol] + H+ [cytosol]

4. GALt2_3
   Beta D-Galactose [extracellular space] + H+ [extracellular space] -> Beta D-Galactose [cytosol] + H+ [cytosol]
   Genes: NOEGBLFC_03269

5. GLCAt2
   Alpha D-glucose [extracellular space] + H+ [extracellular space] -> Alpha D-glucose [cytosol] + H+ [cytosol]
   Genes: NOEGBLFC_03269

6. MALt3r
   H+ [extracellular space] + L-Malate [cytosol] -> H+ [cytosol] + L-Malate [extracellular space]
   Genes: NOEGBLFC_01593

7. D sorbitol transport in via proton symport (SBTt2)
   H+ [extracellular space] + D-Sorbitol [extracellular space] -> H+ [cytosol] + D-Sorbitol [cytosol]
   Genes: NOEGBLFC_01214 or NOEGBLFC_03269